AGORA2 Enterococcus faecium 1231501: Tryptophan metabolism
Organism: Enterococcus faecium 1231501
3 reactions and 4 genes.

- 5-(beta-Formylethyl)-4,6-dihydroxypicolinate + H2O + NADP+ <-> 5-(beta-Carboxyethyl)-4,6-dihydroxypicolinate + 2 H+ + NADPH in the cytosol. 5-(2-Formylethyl)-4,6-dihydroxypicolinate: NADP+ Oxidoreductase, encoded by WP_002305980.1 or EFRG_RS06010.
- 5-(beta-Formylethyl)-4,6-dihydroxypicolinate + H2O + NAD+ <-> 5-(beta-Carboxyethyl)-4,6-dihydroxypicolinate + 2 H+ + NADH in the cytosol. 5-(2-Formylethyl)-4,6-dihydroxypicolinate: NAD+ Oxidoreductase, encoded by WP_002305980.1 or EFRG_RS06010.
- 2 3-hydroxyanthranilate + 4 O2 -> Cinnavalininate + 2 Hydrogen peroxide + 4 H+ + 2 superoxide in the cytosol. Catalase (EC 1.11.1.6), encoded by EFRG_RS19145 or EFRG_RS06200.

Genes: WP_002305980.1, EFRG_RS06010, EFRG_RS19145, EFRG_RS06200